S-methyl-5'-thioadenosine degradation I in [Clostridium] innocuum
Subsystem of Clostridium_innocuum_HFG2 (aitorres2/Analysis-of-Metabolic-Interactions-in-a-Synthetic-Consortium-Including-Butyrogenic-Gut-Microbes), a genome-scale metabolic model of [Clostridium] innocuum. It holds 3 reactions and 3 genes.

1. Methylthioadenosine methylthioribohydrolase, EC 3.2.2.9, 3.2.2.16
   H2O + 5-Methylthioadenosine <-> Adenine + 5-Methylthio-D-ribose  (cytosol)
   Genes: contig_11_113952_112330 or contig_7_175321_174710

2. ATP:S5-methyl-5-thio-D-ribose 1-phosphotransferase, EC 2.7.1.100
   ATP + 5-Methylthio-D-ribose -> H+ + ADP + methylthioribose-1-phosphate  (cytosol)
   Genes: contig_59_87661_86606

3. S-methyl-5-thioribose kinase, EC 2.7.1.100
   ATP + 5'-deoxyribose -> H+ + ADP + 5-Deoxyribose-1-phosphate  (cytosol)
   Genes: contig_59_87661_86606

Genes: contig_11_113952_112330, contig_7_175321_174710, contig_59_87661_86606